Cardiolipin Biosynthesis CL(14:0/18:0/20:2(11Z,14Z)/20:3(11Z,14Z,17Z)) (SMP0200676)

Organism: Homo sapiens
Category: Metabolic

Description
Cardiolipin (CL) is an important component of the inner mitochondrial membrane where it constitutes about 20% of the total lipid composition. It is essential for the optimal function of numerous enzymes that are involved in mitochondrial energy metabolism (Wikipedia). Cardiolipin biosynthesis occurs mainly in the mitochondria, but there also exists an alternative synthesis route for CDP-diacylglycerol that takes place in the endoplasmic reticulum. This second route may supplement this pathway. All membrane-localized enzymes are coloured dark green in the image. First, dihydroxyacetone phosphate (or glycerone phosphate) from glycolysis is used by the cytosolic enzyme glycerol-3-phosphate dehydrogenase [NAD(+)] to synthesize sn-glycerol 3-phosphate. Second, the mitochondrial outer membrane enzyme glycerol-3-phosphate acyltransferase esterifies an acyl-group to the sn-1 position of sn-glycerol 3-phosphate to form 1-acyl-sn-glycerol 3-phosphate (lysophosphatidic acid or LPA). Third, the enzyme 1-acyl-sn-glycerol-3-phosphate acyltransferase converts LPA into phosphatidic acid (PA or 1,2-diacyl-sn-glycerol 3-phosphate) by esterifying an acyl-group to the sn-2 position of the glycerol backbone. PA is then transferred to the inner mitochondrial membrane to continue cardiolipin synthesis. Fourth, magnesium-dependent phosphatidate cytidylyltransferase catalyzes the conversion of PA into CDP-diacylglycerol. Fifth, CDP-diacylglycerol--glycerol-3-phosphate 3-phosphatidyltransferase synthesizes phosphatidylglycerophosphate (PGP). Sixth, phosphatidylglycerophosphatase and protein-tyrosine phosphatase dephosphorylates PGP to form phosphatidylglycerol (PG). Last, cardiolipin synthase catalyzes the synthesis of cardiolipin by transferring a phosphatidyl group from a second CDP-diacylglycerol to PG. It requires a divalent metal cation cofactor.

Proteins
Glycerol-3-phosphate dehydrogenase [NAD(+)], cytoplasmic (GPD1, P21695); 1-Acyl-sn-glycerol-3-phosphate acyltransferase epsilon (AGPAT5, Q9NUQ2); Phosphatidate cytidylyltransferase 2 (CDS2, O95674); CDP-diacylglycerol--glycerol-3-phosphate 3-phosphatidyltransferase, mitochondrial (PGS1, Q32NB8); Phosphatidylglycerophosphatase and protein-tyrosine phosphatase 1 (PTPMT1, Q8WUK0); Cardiolipin synthase (CRLS1, Q9UJA2); Glycerol-3-phosphate acyltransferase

Genes in the diagram
GPAM

Metabolites
CDP-DG(14:0/18:0); Coenzyme A; Cytidine monophosphate; Cytidine triphosphate; Dihydroxyacetone phosphate; Glycerol 3-phosphate; Hydrogen Ion; LysoPA(14:0/0:0); NAD; NADH; PA(14:0/18:0); PG(16:0/16:0); PGP(14:0/18:0); Phosphate; Pyrophosphate; Stearoyl-CoA; Tetradecanoyl-CoA ; Water

Reactions among these elements
1. Dihydroxyacetone phosphate + NADH => Glycerol 3-phosphate + NAD; enzyme: Glycerol-3-phosphate dehydrogenase [NAD(+)], cytoplasmic (GPD1)
2. CDP-DG(14:0/18:0) + Glycerol 3-phosphate => PGP(14:0/18:0) + Cytidine monophosphate; enzyme: CDP-diacylglycerol--glycerol-3-phosphate 3-phosphatidyltransferase, mitochondrial
3. Tetradecanoyl-CoA  + Glycerol 3-phosphate => Coenzyme A + LysoPA(14:0/0:0); enzyme: Glycerol-3-phosphate acyltransferase (GPAM), glycerol-3-phosphate acyltransferase
4. LysoPA(14:0/0:0) + Stearoyl-CoA => Coenzyme A + PA(14:0/18:0); enzyme: 1-Acyl-sn-glycerol-3-phosphate acyltransferase epsilon

References
PMID 16678169, PMID 21173190, PMID 22409430, PMID 18238778, PMID 16460752, PMID 24549054, PMID 7772607, PMID 14702039, PMID 17974005